AGORA2 Escherichia coli p0305293 5: Pentose phosphate pathway
Organism: Escherichia coli p0305293 5
28 reactions and 22 genes.

1. 5-dehydro-D-gluconate reductase, EC 1.1.1.69
   5-Dehydro-D-gluconate + H+ + NADPH <=> D-gluconate + NADP+  (cytosol)

2. gluconokinase, EC 2.7.1.12
   ATP + D-gluconate => 6-Phospho-D-gluconate + ADP + H+  (cytosol)
   Genes: ECP03052935_RS21000

3. 6-phosphogluconate dehydratase, EC 4.2.1.12
   6-Phospho-D-gluconate => 2-Dehydro-3-deoxy-D-gluconate 6-phosphate + H2O  (cytosol)
   Genes: 1116093.3.2473_2.peg

4. 2-dehydro-3-deoxy-phosphogluconate aldolase, EC 4.1.2.14
   2-Dehydro-3-deoxy-D-gluconate 6-phosphate => Glyceraldehyde 3-phosphate + Pyruvate  (cytosol)

5. 2-Deoxy-D-ribose-5-phosphate acetaldehyde-lyase, EC 4.1.2.4
   2-deoxy-D-ribose 5-phosphate(2-) <=> Acetaldehyde + Glyceraldehyde 3-phosphate  (cytosol)
   Genes: ECP03052935_RS26180

6. Transaldolase, EC 2.2.1.2
   Glyceraldehyde 3-phosphate + Sedoheptulose 7-phosphate <=> D-Erythrose 4-phosphate + D-Fructose 6-phosphate  (cytosol)
   Genes: 1116093.3.3059_41.peg or 1116093.3.425_41.peg

7. Sedoheptulose 1,7-bisphosphate D-glyceraldehyde-3-phosphate-lyase, EC 4.1.2.13
   Sedoheptulose 1,7-bisphosphate <=> Dihydroxyacetone phosphate + D-Erythrose 4-phosphate  (cytosol)
   Genes: ECP03052935_RS18250 or ECP03052935_RS14100

8. Transketolase, EC 2.2.1.1
   D-Erythrose 4-phosphate + D-xylulose 5-phosphate(2-) <=> D-Fructose 6-phosphate + Glyceraldehyde 3-phosphate  (cytosol)
   Genes: 1116093.3.3060_42.peg or 1116093.3.3546_42.peg

9. Transketolase, EC 2.2.1.1
   alpha-D-Ribose 5-phosphate + D-xylulose 5-phosphate(2-) <=> Glyceraldehyde 3-phosphate + Sedoheptulose 7-phosphate  (cytosol)
   Genes: 1116093.3.3060_42.peg or 1116093.3.3546_42.peg

10. ATPSedoheptulose 7-phosphate 1-phosphotransferase, EC 2.7.1.11
   ATP + Sedoheptulose 7-phosphate => ADP + H+ + Sedoheptulose 1,7-bisphosphate  (cytosol)
   Genes: ECP03052935_RS06800

11. Phosphogluconate Dehydrogenase, EC 1.1.1.351, 1.1.1.44
   6-Phospho-D-gluconate + NADP+ => CO2 + NADPH + D-ribulose 5-phosphate(2-)  (cytosol)
   Genes: 1116093.3.2665_18.peg

12. Ribulose 5-Phosphate 3-Epimerase, EC 5.1.3.1
   D-ribulose 5-phosphate(2-) <=> D-xylulose 5-phosphate(2-)  (cytosol)
   Genes: ECP03052935_RS20735

13. Ribose-5-Phosphate Isomerase, EC 5.3.1.6
   alpha-D-Ribose 5-phosphate <=> D-ribulose 5-phosphate(2-)  (cytosol)
   Genes: 1116093.3.4748_40.peg

14. Deoxyribokinase, EC 2.7.1.15
   ATP + 2-deoxy-D-ribose => 2-deoxy-D-ribose 5-phosphate(2-) + ADP + H+  (cytosol)
   Genes: ECP03052935_RS22720

15. 2-Deoxy-D-Ribose 1-Phosphate 1, 5-Phosphomutase Ec:5.4.2.7
   2-Deoxy-D-ribose 1-phosphate <=> 2-deoxy-D-ribose 5-phosphate(2-)  (cytosol)
   Genes: ECP03052935_RS26190

16. beta-D-Glucose-6-phosphateNADP+ 1-oxoreductase, EC 1.1.1.49
   beta-D-glucose 6-phosphate + NADP+ <=> 6-phospho-D-glucono-1,5-lactone + H+ + NADPH  (cytosol)
   Genes: 1116093.3.2474_46.peg

17. 6-Phosphogluconolactonase, EC 3.1.1.31
   6-phospho-D-glucono-1,5-lactone + H2O => 6-Phospho-D-gluconate + H+  (cytosol)
   Genes: 1116093.3.1140_32.peg

18. glucose 6-phosphate dehydrogenase
   D-Glucose 6-phosphate + NADP+ => 6-phospho-D-glucono-1,5-lactone + H+ + NADPH  (cytosol)
   Genes: 1116093.3.2474_46.peg

19. Glucose dehydrogenase (ubiquinone-8 as acceptor), periplasmatic
   D-glucose [periplasm] + H2O [periplasm] + Ubiquinone-8 [cytosol] => D-gluconate [periplasm] + H+ [periplasm] + Ubiquinol-8 [cytosol]

20. beta-D-Glucose:quinone 1-oxoreductase (menaquinone)
   beta D-glucose + Menaquinone 8 <=> Gluconolactone + Menaquinol 8  (cytosol)
   Genes: 1116093.3.538_17.peg

21. beta-D-Glucose:quinone 1-oxoreductase (ubiquinone), irreversible
   beta D-glucose + Ubiquinone-8 => Gluconolactone + Ubiquinol-8  (cytosol)
   Genes: 1116093.3.538_17.peg

22. L-idonate 5-dehydrogenase, EC 1.1.1.264
   5-Dehydro-D-gluconate + H+ + NADH <=> L-Idonate + NAD+  (cytosol)

23. Phosphopentomutase, EC 5.4.2.-, 5.4.2.2, 5.4.2.7
   alpha-D-Ribose 1-phosphate <=> alpha-D-Ribose 5-phosphate  (cytosol)
   Genes: ECP03052935_RS26190

24. Phosphoribosylpyrophosphate Synthetase, EC 2.7.6.1
   ATP + alpha-D-Ribose 5-phosphate <=> AMP + H+ + 5-Phospho-alpha-D-ribose 1-diphosphate  (cytosol)
   Genes: ECP03052935_RS09195

25. Ribokinase, EC 2.7.1.15
   ATP + D-ribose => ADP + H+ + alpha-D-Ribose 5-phosphate  (cytosol)
   Genes: ECP03052935_RS22720

26. D-Ribulokinase, EC 2.7.1.47
   ATP + D-ribulose => ADP + H+ + D-ribulose 5-phosphate(2-)  (cytosol)
   Genes: ECP03052935_RS02615 or ECP03052935_RS17550

27. L-ribulokinase (L-ribulose), EC 2.7.1.16
   ATP + L-Ribulose => ADP + H+ + L-Ribulose 5-phosphate  (cytosol)
   Genes: ECP03052935_RS02615

28. Xylulokinase, EC 2.7.1.17
   ATP + D-xylulose => ADP + H+ + D-xylulose 5-phosphate(2-)  (cytosol)
   Genes: ECP03052935_RS21655

Genes: ECP03052935_RS22720, ECP03052935_RS26180, 1116093.3.2473_2.peg, ECP03052935_RS18250, ECP03052935_RS14100, 1116093.3.2474_46.peg, 1116093.3.2665_18.peg, ECP03052935_RS21000, 1116093.3.538_17.peg, ECP03052935_RS06800, 1116093.3.1140_32.peg, ECP03052935_RS26190, ECP03052935_RS09195, ECP03052935_RS02615, ECP03052935_RS17550, ECP03052935_RS20735, 1116093.3.4748_40.peg, 1116093.3.3059_41.peg, 1116093.3.425_41.peg, 1116093.3.3060_42.peg, 1116093.3.3546_42.peg, ECP03052935_RS21655